One subsystem of Model Exported from COBRA Toolbox (emilpaulitz/PCM), a genome-scale metabolic model of an organism or community that the file does not name: 16 reactions and 10 genes.

- alpha-Ketoglutarate, 2-Oxoglutarate + H+, proton + L-Tyrosine + 0.00417876 prot_P0DI07 => Glutamate + 3-(4-Hydroxyphenyl)pyruvate in the chloroplast. L-tyrosine:2-oxoglutarate aminotransferase (EC 2.6.1.1, 2.6.1.9), encoded by At1g71920.
- Glutamate + 3-(4-Hydroxyphenyl)pyruvate + 0.0225682 prot_P0DI07 => alpha-Ketoglutarate, 2-Oxoglutarate + H+, proton + L-Tyrosine in the chloroplast. L-tyrosine:2-oxoglutarate aminotransferase (reversible) (EC 2.6.1.1, 2.6.1.9), encoded by At1g71920.
- alpha-Ketoglutarate, 2-Oxoglutarate + H+, proton + L-Tyrosine + 0.00456989 prot_Q9SIE1 => Glutamate + 3-(4-Hydroxyphenyl)pyruvate in the chloroplast. L-tyrosine:2-oxoglutarate aminotransferase (EC 2.6.1.1, 2.6.1.9), encoded by At2g22250.
- Glutamate + 3-(4-Hydroxyphenyl)pyruvate + 0.0246806 prot_Q9SIE1 => alpha-Ketoglutarate, 2-Oxoglutarate + H+, proton + L-Tyrosine in the chloroplast. L-tyrosine:2-oxoglutarate aminotransferase (reversible) (EC 2.6.1.1, 2.6.1.9), encoded by At2g22250.
- alpha-Ketoglutarate, 2-Oxoglutarate + H+, proton + L-Tyrosine + 0.00446514 prot_P46248 => Glutamate + 3-(4-Hydroxyphenyl)pyruvate in the chloroplast. L-tyrosine:2-oxoglutarate aminotransferase (EC 2.6.1.1, 2.6.1.9), encoded by At4g31990.
- Glutamate + 3-(4-Hydroxyphenyl)pyruvate + 0.0241149 prot_P46248 => alpha-Ketoglutarate, 2-Oxoglutarate + H+, proton + L-Tyrosine in the chloroplast. L-tyrosine:2-oxoglutarate aminotransferase (reversible) (EC 2.6.1.1, 2.6.1.9), encoded by At4g31990.
- alpha-Ketoglutarate, 2-Oxoglutarate + H+, proton + L-Tyrosine + 0.00417876 prot_B9DHD3 => Glutamate + 3-(4-Hydroxyphenyl)pyruvate in the chloroplast. L-tyrosine:2-oxoglutarate aminotransferase (EC 2.6.1.1, 2.6.1.9), encoded by At5g10330.
- Glutamate + 3-(4-Hydroxyphenyl)pyruvate + 0.0225682 prot_B9DHD3 => alpha-Ketoglutarate, 2-Oxoglutarate + H+, proton + L-Tyrosine in the chloroplast. L-tyrosine:2-oxoglutarate aminotransferase (reversible) (EC 2.6.1.1, 2.6.1.9), encoded by At5g10330.
- alpha-Ketoglutarate, 2-Oxoglutarate + H+, proton + L-Tyrosine + 0.00438656 prot_P46644 => Glutamate + 3-(4-Hydroxyphenyl)pyruvate in the chloroplast. L-tyrosine:2-oxoglutarate aminotransferase (EC 2.6.1.1, 2.6.1.9), encoded by At5g11520.
- Glutamate + 3-(4-Hydroxyphenyl)pyruvate + 0.0236905 prot_P46644 => alpha-Ketoglutarate, 2-Oxoglutarate + H+, proton + L-Tyrosine in the chloroplast. L-tyrosine:2-oxoglutarate aminotransferase (reversible) (EC 2.6.1.1, 2.6.1.9), encoded by At5g11520.
- Diphosphate, Pyrophosphate + 3 H+, proton + 2-Methyl-6-solanyl-1,4-benzoquinol + CO2, carbon dioxide + 38.1419 prot_Q1ACB3 => Homogentisate + all-trans-Nonaprenyl diphosphate in the chloroplast. all-trans-nonaprenyl-diphosphate:homogentisate nonaprenyltransferase (decarboxylating); 2.5.1.117 (reversible), encoded by At3g11945.
- Homogentisate + all-trans-Nonaprenyl diphosphate + 2.91902 prot_Q1ACB3 => Diphosphate, Pyrophosphate + 3 H+, proton + 2-Methyl-6-solanyl-1,4-benzoquinol + CO2, carbon dioxide in the chloroplast. all-trans-nonaprenyl-diphosphate:homogentisate nonaprenyltransferase (decarboxylating); 2.5.1.117, encoded by At3g11945.
- 3 H+, proton + 5 [PR0101] Isopentenyl_diphosphate + Geranylgeranyl_diphosphate + 0.430649 prot_Q76FS5 => 5 Diphosphate, Pyrophosphate + all-trans-Nonaprenyl diphosphate in the chloroplast. geranylgeranyl-diphosphate:isopentenyl-diphosphate transtransferase (adding 5 isopentenyl units; 2.5.1.85, encoded by At1g17050.
- 3 H+, proton + 5 [PR0101] Isopentenyl_diphosphate + Geranylgeranyl_diphosphate + 0.4159 prot_Q8S948 => 5 Diphosphate, Pyrophosphate + all-trans-Nonaprenyl diphosphate in the chloroplast. geranylgeranyl-diphosphate:isopentenyl-diphosphate transtransferase (adding 5 isopentenyl units; 2.5.1.85, encoded by At1g78510.
- 2-Methyl-6-solanyl-1,4-benzoquinol + S-Adenosylmethionine + 0.150496 prot_Q9LY74 => H+, proton + Plastoquinol-9 + Adenosylhomocysteine in the chloroplast. S-adenosyl-L-methionine:2-methyl-6-solanyl-1,4-benzoquinol C3-methyltransferase (EC 2.1.1.295), encoded by At3g63410.
- O2, oxygen + 3-(4-Hydroxyphenyl)pyruvate + 7.53333 prot_P93836 => Homogentisate + CO2, carbon dioxide in the chloroplast. 4-hydroxyphenylpyruvate:oxygen oxidoreductase (hydroxylating,decarboxylating); 1.13.11.27, encoded by At1g06570.

Subsystem: Plastoquinone biosynthesis